One subsystem of EMBL GEMs Vibrio mediterranei NBRC 15635, a genome-scale metabolic model of Vibrio mediterranei NBRC 15635: 125 reactions and 153 genes.
The model file names no subsystems; reactions are grouped by the subsystem or pathway that their identifiers have in BiGG, VMH, KEGG or MetaCyc, so a group may be only a fragment of its pathway.

reaction | equation | compartment | EC | gene rule | PMID
5-dehydro-D-gluconate reductase | 5-Dehydro-D-gluconate + H+ + Nicotinamide adenine dinucleotide phosphate - reduced <=> D-Gluconate + Nicotinamide adenine dinucleotide phosphate | cytosol | 1.1.1.69 | WP_062460055.1 or WP_062461222.1 | -
Gluconokinase | ATP + D-Gluconate => 6-Phospho-D-gluconate + ADP + H+ | cytosol | 2.7.1.12 | WP_006069680.1 | -
Arabinose-5-phosphate isomerase | D-Ribulose 5-phosphate <=> D-Arabinose 5-phosphate | cytosol | 5.3.1.13 | WP_062458731.1 or WP_096443081.1 | -
Alpha-amylase | 1,4-alpha-D-glucan => Maltohexaose | cytosol | - | WP_062459727.1 or WP_099046343.1 | -
Amylomaltase (maltohexaose) | Maltose + Maltohexaose => D-Glucose + Maltoheptaose | cytosol | 2.4.1.25 | malQ | -
Maltodextrin glucosidase (maltoheptaose) | H2O + Maltoheptaose => D-Glucose + Maltohexaose | cytosol | 3.2.1.20 | WP_062456195.1 or WP_062456219.1 or WP_062457860.1 | -
Maltodextrin glucosidase (maltohexaose) | H2O + Maltohexaose => D-Glucose + Maltopentaose | cytosol | 3.2.1.20 | WP_062456195.1 or WP_062456219.1 or WP_062457860.1 | -
Amylomaltase (maltopentaose) | Maltose + Maltopentaose => D-Glucose + Maltohexaose | cytosol | 2.4.1.25 | malQ | -
Maltodextrin phosphorylase (maltohexaose) | Maltohexaose + Phosphate <=> D-Glucose 1-phosphate + Maltopentaose | cytosol | 2.4.1.1 | WP_038227534.1 | -
Maltodextrin phosphorylase (maltopentaose) | Maltopentaose + Phosphate <=> D-Glucose 1-phosphate + Maltotetraose | cytosol | 2.4.1.1 | WP_038227534.1 | -
Maltodextrin phosphorylase (maltoheptaose) | Maltoheptaose + Phosphate <=> D-Glucose 1-phosphate + Maltohexaose | cytosol | 2.4.1.1 | WP_038227534.1 | -
Phosphoglucomutase | D-Glucose 1-phosphate <=> D-Glucose 6-phosphate | cytosol | 5.4.2.5 | WP_006074754.1 or WP_006075052.1 or WP_031493809.1 or WP_062456922.1 or WP_062458515.1 or WP_062462472.1 | -
UDPglucose--hexose-1-phosphate uridylyltransferase | Alpha-D-Galactose 1-phosphate + UDPglucose <=> D-Glucose 1-phosphate + UDPgalactose | cytosol | 2.7.7.12 | WP_038225459.1 | -
UDPglucose 4-epimerase | UDPglucose <=> UDPgalactose | cytosol | 5.1.3.2 | galE or WP_062461397.1 or WP_062461882.1 or WP_062462542.1 | -
Amylomaltase (maltotetraose) | Maltose + Maltotetraose => D-Glucose + Maltopentaose | cytosol | 2.4.1.25 | malQ | -
Maltodextrin glucosidase (maltopentaose) | H2O + Maltopentaose => D-Glucose + Maltotetraose | cytosol | 3.2.1.74 | WP_062456195.1 or WP_062456219.1 or WP_062457860.1 | -
Maltodextrin glucosidase (maltotetraose) | H2O + Maltotetraose => D-Glucose + Maltotriose | cytosol | - | WP_062456195.1 or WP_062456219.1 or WP_062457860.1 | -
Amylomaltase (maltotriose) | Maltose + Maltotriose => D-Glucose + Maltotetraose | cytosol | 2.4.1.25 | malQ | -
Maltodextrin glucosidase (maltotriose) | H2O + Maltotriose => D-Glucose + Maltose | cytosol | 3.2.1.20 | WP_062456195.1 or WP_062456219.1 or WP_062457860.1 | -
Maltose trehalose isomerase | Trehalose <=> Maltose | cytosol | 5.4.99.16 | WP_062455652.1 or WP_062456804.1 | -
Alpha-amylase (periplasm) | 1,4-alpha-D-glucan => Maltohexaose | periplasm | - | WP_062461427.1 | -
Arbutin 6-phosphate glucohydrolase | Arbutin 6-phosphate + H2O => D-Glucose 6-phosphate + Hydroquinone | cytosol | 3.2.1.86 | WP_038227121.1 or WP_062460964.1 | -
Acetyl-CoA:acetoacetyl-CoA transferase | Acetoacetate + Acetyl-CoA => Acetoacetyl-CoA + Acetate | cytosol | 2.8.3.8 | WP_006070638.1 and WP_062460151.1 | -
N-acetylmuramate 6-phosphate hydrolase | N-acetylmuramate 6-phosphate + H2O => N-Acetyl-D-glucosamine 6-phosphate + D-Lactate | cytosol | 4.2.1.126 | WP_062459833.1 | -
N-acetylglucosamine-6-phosphate deacetylase | N-Acetyl-D-glucosamine 6-phosphate + H2O => Acetate + D-Glucosamine 6-phosphate | cytosol | 3.5.1.25 | WP_006071898.1 | -
Glucosamine-6-phosphate deaminase | D-Glucosamine 6-phosphate + H2O => D-Fructose 6-phosphate + Ammonium | cytosol | 3.5.99.6 | nagB | -
D-fructose 6-phosphate phosphatase | D-Fructose 6-phosphate + H2O => D-Fructose + Phosphate | cytosol | - | WP_062462811.1 | -
Hexokinase (D-fructose:ATP) | ATP + D-Fructose => ADP + D-Fructose 6-phosphate + H+ | cytosol | 2.7.1.4 | WP_062456058.1 or WP_062458326.1 | -
Mannitol-1-phosphate 5-dehydrogenase | D-Mannitol 1-phosphate + Nicotinamide adenine dinucleotide <=> D-Fructose 6-phosphate + H+ + Nicotinamide adenine dinucleotide - reduced | cytosol | 1.1.1.17 | WP_038227437.1 | -
Mannose-6-phosphate isomerase | D-Mannose 6-phosphate <=> D-Fructose 6-phosphate | cytosol | 5.3.1.8 | WP_062455779.1 or WP_062456061.1 | -
Sorbitol-6-phosphate dehydrogenase | Nicotinamide adenine dinucleotide + D-Sorbitol 6-phosphate <=> D-Fructose 6-phosphate + H+ + Nicotinamide adenine dinucleotide - reduced | cytosol | 1.1.1.140 | srlD | -
N-acetylmannosamine 6-phosphate epimerase | N-Acetyl-D-mannosamine 6-phosphate <=> N-Acetyl-D-glucosamine 6-phosphate | cytosol | 5.1.3.9 | WP_062458694.1 | -
N-Acetylneuraminate lyase | N-Acetylneuraminate => N-Acetyl-D-mannosamine + Pyruvate | cytosol | 4.1.3.3 | WP_062458701.1 | -
N-acetyl-D-mannosamine kinase | N-Acetyl-D-mannosamine + ATP => N-Acetyl-D-mannosamine 6-phosphate + ADP + H+ | cytosol | 2.7.1.60 | WP_062458692.1 | -
2-dehydro-3-deoxy-6-phosphogalactonate aldolase | 2-Dehydro-3-deoxy-D-galactonate 6-phosphate <=> Glyceraldehyde 3-phosphate + Pyruvate | cytosol | 4.1.2.55 | WP_062461899.1 | -
Tagatose-bisphosphate aldolase | D-Tagatose 1,6-biphosphate <=> Dihydroxyacetone phosphate + Glyceraldehyde 3-phosphate | cytosol | 4.1.2.40 | (HOP38_RS22040 and WP_062462916.1) or (HOP38_RS07025 and WP_062462916.1) or (HOP38_RS25970 and WP_062462916.1) | -
L-fuculose 1-phosphate aldolase | L-Fuculose 1-phosphate <=> Dihydroxyacetone phosphate + L-Lactaldehyde | cytosol | 4.1.2.17 | WP_062460852.1 | -
Glycerol-3-phosphate dehydrogenase (NADP) | Glycerol 3-phosphate + Nicotinamide adenine dinucleotide phosphate <=> Dihydroxyacetone phosphate + H+ + Nicotinamide adenine dinucleotide phosphate - reduced | cytosol | 1.1.1.94 | WP_062461770.1 | -
Lactaldehyde dehydrogenase | H2O + L-Lactaldehyde + Nicotinamide adenine dinucleotide => 2 H+ + L-Lactate + Nicotinamide adenine dinucleotide - reduced | cytosol | 1.2.1.22 | WP_062456076.1 or WP_062457764.1 | -
Lacaldehyde reductase (S-propane-1,2-diol forming) | H+ + L-Lactaldehyde + Nicotinamide adenine dinucleotide - reduced <=> (S)-Propane-1,2-diol + Nicotinamide adenine dinucleotide | cytosol | 1.1.1.77 | HOP38_RS20015 or WP_062463253.1 | -
Methylisocitrate lyase | Methylisocitrate <=> Pyruvate + Succinate | cytosol | 4.1.3.30 | prpB | -
Alcohol dehydrogenase (methanol) | Methanol + Nicotinamide adenine dinucleotide <=> Formaldehyde + H+ + Nicotinamide adenine dinucleotide - reduced | cytosol | 1.1.1.244 | WP_062455917.1 | -
Alcohol dehydrogenase (glycerol) | D-Glyceraldehyde + H+ + Nicotinamide adenine dinucleotide - reduced <=> Glycerol + Nicotinamide adenine dinucleotide | cytosol | 1.1.1.72 | fucO or HOP38_RS13020 | -
Glycerol dehydrogenase | Glycerol + Nicotinamide adenine dinucleotide => Dihydroxyacetone + H+ + Nicotinamide adenine dinucleotide - reduced | cytosol | 1.1.1.6 | WP_062461322.1 | -
Dihydroxyacetone phosphotransferase | Dihydroxyacetone + Phosphoenolpyruvate => Dihydroxyacetone phosphate + Pyruvate | cytosol | 2.7.1.121 | dhaL and HOP38_RS01030 and HOP38_RS03520 and ptsI and WP_062461325.1 | -
Glycerol kinase | ATP + Glycerol => ADP + Glycerol 3-phosphate + H+ | cytosol | 2.7.1.30 | WP_062460022.1 | -
Glycerol-3-phosphatase | Glycerol 3-phosphate + H2O => Glycerol + Phosphate | cytosol | 3.1.3.21 | WP_062457588.1 or WP_062462811.1 | -
Alcohol dehydrogenase (butanol) | Nicotinamide adenine dinucleotide + Butanol <=> Butanal + H+ + Nicotinamide adenine dinucleotide - reduced | cytosol | 1.1.1, 1.1.1.- | fucO or WP_062460987.1 | -
Aldehyde dehydrogenase (propanal, NADP) | H2O + Nicotinamide adenine dinucleotide phosphate + Propanal => 2 H+ + Nicotinamide adenine dinucleotide phosphate - reduced + Propionate (n-C3:0) | cytosol | - | exaC | -
Acetate-CoA ligase (ADP-forming) | ATP + Coenzyme A + Propionate (n-C3:0) => ADP + Phosphate + Propanoyl-CoA | cytosol | 6.2.1.13 | WP_006073433.1 | -
2-methylcitrate synthase | H2O + Oxaloacetate + Propanoyl-CoA => 2-Methylcitrate + Coenzyme A + H+ | cytosol | 2.3.3.5 | WP_062460605.1 | -
2-methylcitrate dehydratase | 2-Methylcitrate => Cis-2-Methylaconitate + H2O | cytosol | 4.2.1.79 | - | -
2-methylisocitrate dehydratase | Cis-2-Methylaconitate + H2O <=> Methylisocitrate | cytosol | 4.2.1.99 | acnB or WP_062460602.1 | -
Phosphate acetyltransferase | Phosphate + Propanoyl-CoA => Coenzyme A + Propanoyl phosphate | cytosol | 2.3.1.8 | WP_038229435.1 or WP_062456343.1 | -
Propionate kinase | ADP + Propanoyl phosphate <=> ATP + Propionate (n-C3:0) | cytosol | 2.7.2.15 | WP_062463869.1 | -
Allantoate amidohydrolase | Allantoate + 2 H+ + 2 H2O => CO2 + 2 Ammonium + (-)-Ureidoglycolate | cytosol | 3.5.3.9 | WP_062455675.1 | -
L-fucose isomerase | D Arabinose <=> D-Ribulose | cytosol | 5.3.1.3 | WP_062460847.1 or WP_062462246.1 | -
Arginine deiminase | L-Arginine + H2O => L-Citrulline + Ammonium | cytosol | 3.5.3.6 | WP_062456569.1 | -
L-ascorbate 6-phosphate lactonase | L-ascorbate-6-phosphate + H2O => 3-keto-L-gulonate-6-phosphate + H+ | cytosol | 3.1.1.- | ulaG or WP_062458377.1 | -
3-keto-L-gulonate 6-phosphate decarboxylase | 3-keto-L-gulonate-6-phosphate + H+ => CO2 + L-Xylulose 5-phosphate | cytosol | 4.1.1.85 | HOP38_RS25595 | -
L-xylulose 5-phosphate 3-epimerase | L-Xylulose 5-phosphate => L-Ribulose 5-phosphate | cytosol | 5.1.3.22 | WP_006069735.1 or WP_062456464.1 | -
L-ribulose-phosphate 4-epimerase | L-Ribulose 5-phosphate <=> D-Xylulose 5-phosphate | cytosol | 5.1.3.4 | WP_006069735.1 | -
6-phospho-beta-glucosidase | H2O + 6pgg c => D-Glucose 6-phosphate + D-Glucose | cytosol | - | WP_038227121.1 or WP_062460964.1 | -
Acetyl-CoA:butyrate-CoA transferase | Acetyl-CoA + Butyrate (n-C4:0) => Acetate + Butanoyl-CoA | cytosol | 2.8.3.8 | WP_006070638.1 and WP_062460151.1 | -
Fatty acid oxidation (Butanoyl-CoA ) | Butanoyl-CoA + Flavin adenine dinucleotide oxidized + H2O + Nicotinamide adenine dinucleotide => Acetoacetyl-CoA + Flavin adenine dinucleotide reduced + H+ + Nicotinamide adenine dinucleotide - reduced | cytosol | - | WP_062460775.1 and WP_062463392.1 | -
3,5-cyclic-nucleotide phosphodiesterase | H2O + Cyclic diguanosine monophosphate => H+ + 5-Phosphoguanylyl(3->5)guanosine | cytosol | - | WP_038230913.1 or WP_062456238.1 or WP_062456241.1 or WP_062456883.1 or WP_062457585.1 or WP_062458548.1 or WP_062460005.1 or WP_062460033.1 or HOP38_RS07920 or WP_096442330.1 | -
2,3-diaminopropionate amonnia lyase | 2,3-diaminopropionate + H2O => 2 Ammonium + Pyruvate | cytosol | 4.3.1.15 | dpaL | -
Diacetylchitobiose-6-phosphate hydrolase | Diacetylchitobiose-6-phosphate + H2O => N-Acetyl-D-glucosamine + N-Acetyl-D-glucosamine 6-phosphate | cytosol | - | - | -
D(-)-tartrate dehydratase | D-tartrate => H2O + Oxaloacetate | cytosol | 4.2.1.81 | queD | -
L-fucose isomerase | L-Fucose <=> L-fuculose | cytosol | 5.3.1.3 | WP_062460847.1 | -
L-fuculokinase | ATP + L-fuculose => ADP + L-Fuculose 1-phosphate + H+ | cytosol | 2.7.1.51 | WP_062460849.1 | -
Beta-fructofuranosidase | H2O + Sucrose 6-phosphate => D-Fructose + D-Glucose 6-phosphate | cytosol | 3.2.1.26 | WP_062457197.1 or WP_082795526.1 | -
Fructose-1-phosphate kinase | ATP + D-Fructose 1-phosphate => ADP + D-Fructose 1,6-bisphosphate + H+ | cytosol | 2.7.1.56 | WP_031495977.1 | -
Glycerol-2-phosphate phosphatase | Glycerol 2-phosphate + H2O => Glycerol + Phosphate | cytosol | 3.1.3.19 | WP_038227968.1 | -
Glycerol 2-phosphate phosphatase (periplasmic) | Glycerol 2-phosphate + H2O => Glycerol + Phosphate | periplasm | 3.1.3.19 | WP_006071542.1 | -
Galactonate dehydratase | D-Galactonate => 2-Dehydro-3-deoxy-D-galactonate + H2O | cytosol | 4.2.1.6 | HOP38_RS22900 or WP_062461899.1 | -
2-dehydro-3-deoxygalactonokinase | 2-Dehydro-3-deoxy-D-galactonate + ATP => 2-Dehydro-3-deoxy-D-galactonate 6-phosphate + ADP + H+ | cytosol | 2.7.1.58 | - | -
Aldose-1-epimerase | Beta D-Galactose => D-Galactose | periplasm | 5.1.3.3 | WP_062456899.1 or WP_062458017.1 | -
A-galactosidase (melibiose) | H2O + Melibiose => D-Galactose + D-Glucose | cytosol | 3.2.1.22 | WP_062455908.1 or WP_062456195.1 or WP_062457860.1 or WP_062460891.1 or WP_096442327.1 | -
Galactokinase | ATP + D-Galactose <=> ADP + Alpha-D-Galactose 1-phosphate + H+ | cytosol | 2.7.1.6 | WP_062457044.1 | -
Galactitol-1-phosphate dehydrogenase | Galactitol 1-phosphate + Nicotinamide adenine dinucleotide <=> H+ + Nicotinamide adenine dinucleotide - reduced + D-Tagatose 6-phosphate | cytosol | 1.1.1.251, 1.1.1. | WP_062456480.1 | -
Phosphofructokinase | ATP + D-Tagatose 6-phosphate => ADP + H+ + D-Tagatose 1,6-biphosphate | cytosol | 2.7.1.56 | WP_031495977.1 or pfkA or (HOP38_RS22040 and WP_062462916.1) | -
Glucuronate isomerase (D-glucuronate) | D-Glucuronate <=> D-Fructuronate | cytosol | 5.3.1.12 | uxaC | -
Mannonate oxidoreductase | D-Mannonate + Nicotinamide adenine dinucleotide <=> D-Fructuronate + H+ + Nicotinamide adenine dinucleotide - reduced | cytosol | 1.1.1.57 | WP_062456198.1 | -
Glucuronate isomerase (D-galacturonate) | D-Galacturonate <=> D-Tagaturonate | cytosol | 5.3.1.12 | uxaC | -
Hydroxypyruvate isomerase | Hydroxypyruvate <=> 2-Hydroxy-3-oxopropanoate | cytosol | 5.3.1.22 | WP_062458240.1 | -
Tartronate semialdehyde reductase | 2-Hydroxy-3-oxopropanoate + H+ + Nicotinamide adenine dinucleotide - reduced <=> (R)-Glycerate + Nicotinamide adenine dinucleotide | cytosol | 1.1.1.60 | HOP38_RS24460 or WP_062458243.1 | -
Hydroxypyruvate reductase (NADH) | H+ + Hydroxypyruvate + Nicotinamide adenine dinucleotide - reduced => (R)-Glycerate + Nicotinamide adenine dinucleotide | cytosol | 1.1.1.81 | WP_006070179.1 or WP_062456723.1 or WP_062463910.1 | -
Hydroxypyruvate reductase (NADPH) | H+ + Hydroxypyruvate + Nicotinamide adenine dinucleotide phosphate - reduced => (R)-Glycerate + Nicotinamide adenine dinucleotide phosphate | cytosol | 1.1.1.81 | WP_062463910.1 | -
Acetyl-CoA:hexanoate-CoA transferase | Acetyl-CoA + Hexanoate (n-C6:0) => Acetate + Hexanoyl-CoA (n-C6:0CoA) | cytosol | 2.8.3.8 | WP_006070638.1 and WP_062460151.1 | -
Ketoinositol reductase | Myo-Inositol + Nicotinamide adenine dinucleotide phosphate <=> H+ + Nicotinamide adenine dinucleotide phosphate - reduced + 2-Inosose | cytosol | - | WP_062460174.1 | -
B-galactosidase | H2O + Lactose => D-Galactose + D-Glucose | cytosol | 3.2.1.23 | WP_062456893.1 or WP_062461107.1 or WP_062461986.1 | -
B-galactosidase | H2O + Lactose => D-Galactose + D-Glucose | periplasm | 3.2.1.23 | WP_062461107.1 | -
Malate decarboxylating oxidoreductase (decarboxylating) | D-Malate + Nicotinamide adenine dinucleotide => CO2 + Nicotinamide adenine dinucleotide - reduced + Pyruvate | cytosol | 1.1.1.83 | - | -
2-O-alpha-mannosyl-6-phosphate-D-glycerate hydrolase | H2O + 2(alpha-D-Mannosyl-6-phosphate)-D-glycerate => (R)-Glycerate + D-Mannose 6-phosphate | cytosol | 3.2.1.170 | WP_062459208.1 | -
Mannose 6-phosphate phosphatase | H2O + D-Mannose 6-phosphate => D-Mannose + Phosphate | cytosol | - | WP_062462811.1 | -
Hexokinase (D-mannose:ATP) | ATP + D-Mannose => ADP + H+ + D-Mannose 6-phosphate | cytosol | 2.7.1.7 | - | -
Phosphomannomutase | D-Mannose 1-phosphate <=> D-Mannose 6-phosphate | cytosol | 5.4.2.8 | WP_006075052.1 or WP_062455883.1 or WP_062455991.1 or WP_062462472.1 | -
D-mannonate hydrolyase | D-Mannonate => 2-Dehydro-3-deoxy-D-gluconate + H2O | cytosol | 4.2.1.8 | WP_062456186.1 | -
2-dehydro-3-deoxygluconokinase | 2-Dehydro-3-deoxy-D-gluconate + ATP => 2-Dehydro-3-deoxy-D-gluconate 6-phosphate + ADP + H+ | cytosol | 2.7.1.45 | WP_038227520.1 | -
2-Oxobutanoate formate lyase | 2-Oxobutanoate + Coenzyme A => Formate + Propanoyl-CoA | cytosol | 2.3.1.54 | grcA or WP_062460295.1 or (pflA and WP_062460295.1) or (WP_062458607.1 and WP_062458610.1) or (pflA and grcA and WP_062460295.1) | -
Phenylacetate-CoA ligase | ATP + Coenzyme A + Phenylacetic acid => AMP + Phenylacetyl-CoA + Diphosphate | cytosol | 6.2.1.30 | WP_062462517.1 | -
Phosphoglycolate phosphatase | 2-Phosphoglycolate + H2O => Glycolate + Phosphate | cytosol | 3.1.3.18 | WP_031493809.1 or WP_062455617.1 or WP_062458941.1 or HOP38_RS14870 | -
Phosphopentomutase | Alpha-D-Ribose 1-phosphate <=> Alpha-D-Ribose 5-phosphate | cytosol | 5.4.2, 5.4.2.2, 5.4.2.7 | WP_006075052.1 or WP_062456871.1 or WP_062460879.1 | -
Ribose 5-phosphate phosphatase | H2O + Alpha-D-Ribose 5-phosphate => Phosphate + D-Ribose | cytosol | - | WP_062462811.1 | -
Ribokinase | ATP + D-Ribose => ADP + H+ + Alpha-D-Ribose 5-phosphate | cytosol | 2.7.1.15 | WP_062459355.1 or WP_062461273.1 | -
Phosphopentomutase 2 (deoxyribose) | 2-Deoxy-D-ribose 1-phosphate <=> 2-Deoxy-D-ribose 5-phosphate | cytosol | 5.4.2.7 | WP_062456871.1 | -
Deoxyribose-phosphate aldolase | 2-Deoxy-D-ribose 5-phosphate => Acetaldehyde + Glyceraldehyde 3-phosphate | cytosol | 4.1.2.4 | deoC | -
Aldehyde dehydrogenase (acetaldehyde, NAD) | Acetaldehyde + H2O + Nicotinamide adenine dinucleotide => Acetate + 2 H+ + Nicotinamide adenine dinucleotide - reduced | cytosol | 1.2.1.5 | exaC or WP_062456076.1 or WP_062460858.1 | -
Aldehyde dehydrogenase (acetaldehyde, NADP) | Acetaldehyde + H2O + Nicotinamide adenine dinucleotide phosphate => Acetate + 2 H+ + Nicotinamide adenine dinucleotide phosphate - reduced | cytosol | 1.2.1.5 | exaC | -
Ribose 5-phosphate phosphatase | H2O + Alpha-D-Ribose 5-phosphate => Phosphate + D-Ribose | periplasm | - | WP_006071542.1 | -
Sucrose hydrolyzing enzyme | H2O + Sucrose => D-Fructose + D-Glucose | cytosol | 3.2.1.48 | WP_062456219.1 or WP_082795526.1 | -
Trehalose-6-phosphate hydrolase | H2O + Alpha,alpha'-Trehalose 6-phosphate => D-Glucose 6-phosphate + D-Glucose | cytosol | 3.2.1.93 | WP_062455521.1 or WP_062456966.1 | -
UDP-N-acetyl-D-galactosamine pyrophosphohydrolase (periplasm) | H2O + UDP-N-acetyl-D-galactosamine => N-Acetyl-D-galactosamine 1-phosphate + 2 H+ + UMP | periplasm | 3.6.1.45 | ushA | -
UDP-N-acetyl-D-glucosamine pyrophosphohydrolase (periplasm) | H2O + UDP-N-acetyl-D-glucosamine => N-Acetyl-D-glucosamine 1-phosphate + 2 H+ + UMP | periplasm | 3.6.1.45 | ushA | -
UDPgalactose pyrophosphohydrolase | H2O + UDPgalactose => Alpha-D-Galactose 1-phosphate + 2 H+ + UMP | periplasm | 3.6.1.45 | ushA | -
UDPglucose pyrophosphohydrolase | H2O + UDPglucose => D-Glucose 1-phosphate + 2 H+ + UMP | periplasm | 3.6.1.9 | ushA | -
UDP-D-glucuronate pyrophosphohydrolase (periplasm) | H2O + UDP-D-glucuronate => D-Glucuronate 1-phosphate + 2 H+ + UMP | periplasm | - | ushA | -
Xylose isomerase | D-Xylose <=> D-Xylulose | cytosol | 5.3.1.5 | - | -
Xylulokinase | ATP + D-Xylulose => ADP + H+ + D-Xylulose 5-phosphate | cytosol | 2.7.1.17 | - | -
L-xylulokinase | ATP + L-Xylulose => ADP + H+ + L-Xylulose 5-phosphate | cytosol | 2.7.1.53 | WP_062459266.1 | -
Gamma-glutamyl-gamma aminobutyric acid dehydrogenase | Gamma-glutamyl-gamma-butyraldehyde + H2O + Nicotinamide adenine dinucleotide phosphate <=> Gamma-glutamyl-gamma aminobutyric acid + 2 H+ + Nicotinamide adenine dinucleotide phosphate - reduced | cytosol | 1.2.1.- | WP_062456076.1 | -
Gamma-glutamyl-gamma-aminobutyric acid hydrolase | Gamma-glutamyl-gamma aminobutyric acid + H2O => 4-Aminobutanoate + L-Glutamate | cytosol | 3.5.1.94 | WP_062456078.1 | -
Gamma glutamyl putrescine synthase | ATP + L-Glutamate + Putrescine => ADP + Gamma-glutamyl-putrescine + H+ + Phosphate | cytosol | 6.3.1.11 | HOP38_RS24210 or HOP38_RS22310 | -
Gamma glutamyl putrescine oxidase | Gamma-glutamyl-putrescine + H2O + O2 => Gamma-glutamyl-gamma-butyraldehyde + Hydrogen peroxide + Ammonium | cytosol | - | WP_062456073.1 | -

Genes: WP_062460055.1, WP_062461222.1, WP_062458731.1, WP_096443081.1, WP_062459727.1, WP_099046343.1, WP_062461427.1, WP_038227121.1, WP_062460964.1, WP_006070638.1, WP_062460151.1, WP_006073433.1, WP_062459833.1, WP_062458701.1, WP_006071898.1, WP_062455917.1, fucO, HOP38_RS13020, WP_062460987.1, exaC, WP_062456076.1, WP_062460858.1, WP_062455675.1, malQ, WP_062458694.1, WP_062458692.1, WP_062460847.1, WP_062462246.1, WP_062456569.1, ulaG, WP_062458377.1, WP_038230913.1, WP_062456238.1, WP_062456241.1, WP_062456883.1, WP_062457585.1, WP_062458548.1, WP_062460005.1, WP_062460033.1, HOP38_RS07920, WP_096442330.1, dpaL, WP_038227520.1, WP_062461899.1, dhaL, HOP38_RS01030, HOP38_RS03520, ptsI, WP_062461325.1, deoC, queD, WP_062462811.1, WP_062460775.1, WP_062463392.1, WP_062460849.1, WP_062460852.1, WP_062457197.1, WP_082795526.1, WP_031495977.1, WP_038227968.1, WP_006071542.1, WP_062461770.1, WP_062457588.1, nagB, HOP38_RS22900, WP_062457044.1, WP_062456899.1, WP_062458017.1, WP_062455908.1, WP_062456195.1, WP_062457860.1, WP_062460891.1, WP_096442327.1, WP_062456078.1, WP_062456073.1, HOP38_RS24210, HOP38_RS22310, WP_062456480.1, WP_062461322.1, WP_062460022.1, WP_006069680.1, uxaC, WP_062456058.1, WP_062458326.1, WP_062458240.1, WP_006070179.1, WP_062456723.1, WP_062463910.1, WP_062460174.1, HOP38_RS25595, WP_062456893.1, WP_062461107.1, WP_062461986.1, WP_062457764.1, HOP38_RS20015, WP_062463253.1, WP_038227437.1, WP_062455779.1, WP_062456061.1, WP_062456198.1, WP_062459208.1, prpB, WP_062460605.1, acnB, WP_062460602.1, WP_062456219.1, WP_038227534.1, WP_062456186.1, WP_062455652.1, WP_062456804.1, grcA, WP_062460295.1, pflA, WP_062458607.1, WP_062458610.1, WP_062462517.1, pfkA, HOP38_RS22040, WP_062462916.1, WP_031493809.1, WP_062455617.1, WP_062458941.1, HOP38_RS14870, WP_006074754.1, WP_006075052.1, WP_062456922.1, WP_062458515.1, WP_062462472.1, WP_062455883.1, WP_062455991.1, WP_062463869.1, WP_062456871.1, WP_062460879.1, WP_038229435.1, WP_062456343.1, WP_062459355.1, WP_062461273.1, WP_006069735.1, srlD, HOP38_RS07025, HOP38_RS25970, WP_062455521.1, WP_062456966.1, HOP38_RS24460, WP_062458243.1, ushA, galE, WP_062461397.1, WP_062461882.1, WP_062462542.1, WP_038225459.1, WP_062456464.1, WP_062459266.1

Subsystem: Alternate Carbon Metabolism